iML1515_TRBA (SchubertP/DeleteriousGenes): Reactions with no subsystem (part 76 of 92)
Organism: Escherichia coli str. K-12 substr. MG1655
7191 reactions and 153 genes.

reaction | equation | compartment | EC | gene rule | PMID
production reaction for b3389 (µmol) | 0.001 N-Formylmethionyl-tRNA + 0.725 GTP + 1.089 H2O + 0.039 L-Alanyl-tRNA(Ala) + 0.005 L-Cysteinyl-tRNA(Cys) + 0.015 L-Aspartyl-tRNA(Asp) + 0.024 L-Glutamyl-tRNA(Glu) + 0.01 L-Phenylalanyl-tRNA(Phe) + 0.034 Glycyl-tRNA(Gly) + 0.007 L-Histidyl-tRNA(His) + 0.016 L-Isoleucyl-tRNA(Ile) + 0.013 L-Lysine-tRNA (Lys) + 0.049 L-Leucyl-tRNA(Leu) + 0.01 L-Methionyl-tRNA (Met) + 0.011 L-Asparaginyl-tRNA(Asn) + 0.016 L-Prolyl-tRNA(Pro) + 0.012 L-Glutaminyl-tRNA(Gln) + 0.02 L-Arginyl-tRNA(Arg) + 0.02 L-Seryl-tRNA(Ser) + 0.018 L-Threonyl-tRNA(Thr) + 0.032 L-Valyl-tRNA(Val) + 0.002 L-Tryptophanyl-tRNA(Trp) + 0.009 L-Tyrosyl-tRNA(Tyr) + 0.001 NAD+ + 0.001 Co2+ + 0.362 ATP → 0.011 TRNA(Met) + 0.001 L-Methionine + 0.001 Formate + 0.725 GDP + 1.087 Phosphate + 1.45 H+ + 0.039 TRNA(Ala) + 0.005 TRNA(Cys) + 0.015 TRNA(Asp) + 0.024 TRNA (Glu) + 0.01 TRNA(Phe) + 0.034 TRNA(Gly) + 0.007 TRNA(His) + 0.016 TRNA(Ile) + 0.013 TRNA(Lys) + 0.049 TRNA(Leu) + 0.011 TRNA Asn C10H17O10PR2 + 0.016 TRNA(Pro) + 0.012 TRNA(Gln) + 0.02 TRNA(Arg) + 0.02 TRNA(Ser) + 0.018 TRNA(Thr) + 0.032 TRNA(Val) + 0.002 TRNA(Trp) + 0.009 TRNA(Tyr) + 0.362 capacity pm_translation + 0.362 ADP + 0.0362 capacity pm_folding + macromolecule b3389 (P07639) | cytosol | - | - | -
production reaction for b3390 (µmol) | 0.001 N-Formylmethionyl-tRNA + 0.347 GTP + 0.522 H2O + 0.012 L-Alanyl-tRNA(Ala) + 0.009 L-Aspartyl-tRNA(Asp) + 0.021 L-Glutamyl-tRNA(Glu) + 0.004 L-Phenylalanyl-tRNA(Phe) + 0.013 Glycyl-tRNA(Gly) + 0.002 L-Histidyl-tRNA(His) + 0.01 L-Isoleucyl-tRNA(Ile) + 0.01 L-Lysine-tRNA (Lys) + 0.015 L-Leucyl-tRNA(Leu) + 0.004 L-Methionyl-tRNA (Met) + 0.008 L-Asparaginyl-tRNA(Asn) + 0.005 L-Prolyl-tRNA(Pro) + 0.009 L-Glutaminyl-tRNA(Gln) + 0.015 L-Arginyl-tRNA(Arg) + 0.007 L-Seryl-tRNA(Ser) + 0.011 L-Threonyl-tRNA(Thr) + 0.014 L-Valyl-tRNA(Val) + 0.001 L-Tryptophanyl-tRNA(Trp) + 0.003 L-Tyrosyl-tRNA(Tyr) + 0.001 Magnesium + 0.173 ATP → 0.005 TRNA(Met) + 0.001 L-Methionine + 0.001 Formate + 0.347 GDP + 0.52 Phosphate + 0.694 H+ + 0.012 TRNA(Ala) + 0.009 TRNA(Asp) + 0.021 TRNA (Glu) + 0.004 TRNA(Phe) + 0.013 TRNA(Gly) + 0.002 TRNA(His) + 0.01 TRNA(Ile) + 0.01 TRNA(Lys) + 0.015 TRNA(Leu) + 0.008 TRNA Asn C10H17O10PR2 + 0.005 TRNA(Pro) + 0.009 TRNA(Gln) + 0.015 TRNA(Arg) + 0.007 TRNA(Ser) + 0.011 TRNA(Thr) + 0.014 TRNA(Val) + 0.001 TRNA(Trp) + 0.003 TRNA(Tyr) + 0.173 capacity pm_translation + 0.173 ADP + 0.0173 capacity pm_folding + macromolecule b3390 (P0A6D7) | cytosol | - | - | -
production reaction for b3396 (µmol) | 0.001 N-Formylmethionyl-tRNA [cytosol] + 1.701 GTP [cytosol] + 2.553 H2O [cytosol] + 0.088 L-Alanyl-tRNA(Ala) [cytosol] + 0.004 L-Cysteinyl-tRNA(Cys) [cytosol] + 0.041 L-Aspartyl-tRNA(Asp) [cytosol] + 0.042 L-Glutamyl-tRNA(Glu) [cytosol] + 0.029 L-Phenylalanyl-tRNA(Phe) [cytosol] + 0.07 Glycyl-tRNA(Gly) [cytosol] + 0.01 L-Histidyl-tRNA(His) [cytosol] + 0.048 L-Isoleucyl-tRNA(Ile) [cytosol] + 0.032 L-Lysine-tRNA (Lys) [cytosol] + 0.063 L-Leucyl-tRNA(Leu) [cytosol] + 0.022 L-Methionyl-tRNA (Met) [cytosol] + 0.04 L-Asparaginyl-tRNA(Asn) [cytosol] + 0.048 L-Prolyl-tRNA(Pro) [cytosol] + 0.058 L-Glutaminyl-tRNA(Gln) [cytosol] + 0.046 L-Arginyl-tRNA(Arg) [cytosol] + 0.046 L-Seryl-tRNA(Ser) [cytosol] + 0.049 L-Threonyl-tRNA(Thr) [cytosol] + 0.064 L-Valyl-tRNA(Val) [cytosol] + 0.014 L-Tryptophanyl-tRNA(Trp) [cytosol] + 0.036 L-Tyrosyl-tRNA(Tyr) [cytosol] + 0.85 ATP [cytosol] → 0.023 TRNA(Met) [cytosol] + 0.001 L-Methionine [cytosol] + 0.001 Formate [cytosol] + 1.701 GDP [cytosol] + 2.551 Phosphate [cytosol] + 3.402 H+ [cytosol] + 0.088 TRNA(Ala) [cytosol] + 0.004 TRNA(Cys) [cytosol] + 0.041 TRNA(Asp) [cytosol] + 0.042 TRNA (Glu) [cytosol] + 0.029 TRNA(Phe) [cytosol] + 0.07 TRNA(Gly) [cytosol] + 0.01 TRNA(His) [cytosol] + 0.048 TRNA(Ile) [cytosol] + 0.032 TRNA(Lys) [cytosol] + 0.063 TRNA(Leu) [cytosol] + 0.04 TRNA Asn C10H17O10PR2 [cytosol] + 0.048 TRNA(Pro) [cytosol] + 0.058 TRNA(Gln) [cytosol] + 0.046 TRNA(Arg) [cytosol] + 0.046 TRNA(Ser) [cytosol] + 0.049 TRNA(Thr) [cytosol] + 0.064 TRNA(Val) [cytosol] + 0.014 TRNA(Trp) [cytosol] + 0.036 TRNA(Tyr) [cytosol] + 0.85 capacity pm_translation [cytosol] + 0.85 ADP [cytosol] + 0.085 capacity pm_folding [cytosol] + macromolecule b3396 (P02918) [inner membrane] | several | - | - | -
production reaction for b3397 (µmol) | 0.001 N-Formylmethionyl-tRNA + 0.373 GTP + 0.561 H2O + 0.011 L-Alanyl-tRNA(Ala) + 0.01 L-Aspartyl-tRNA(Asp) + 0.02 L-Glutamyl-tRNA(Glu) + 0.008 L-Phenylalanyl-tRNA(Phe) + 0.01 Glycyl-tRNA(Gly) + 0.002 L-Histidyl-tRNA(His) + 0.007 L-Isoleucyl-tRNA(Ile) + 0.008 L-Lysine-tRNA (Lys) + 0.021 L-Leucyl-tRNA(Leu) + 0.007 L-Methionyl-tRNA (Met) + 0.008 L-Asparaginyl-tRNA(Asn) + 0.011 L-Prolyl-tRNA(Pro) + 0.004 L-Glutaminyl-tRNA(Gln) + 0.013 L-Arginyl-tRNA(Arg) + 0.014 L-Seryl-tRNA(Ser) + 0.006 L-Threonyl-tRNA(Thr) + 0.018 L-Valyl-tRNA(Val) + 0.002 L-Tryptophanyl-tRNA(Trp) + 0.006 L-Tyrosyl-tRNA(Tyr) + 0.001 Magnesium + 0.186 ATP → 0.008 TRNA(Met) + 0.001 L-Methionine + 0.001 Formate + 0.373 GDP + 0.559 Phosphate + 0.746 H+ + 0.011 TRNA(Ala) + 0.01 TRNA(Asp) + 0.02 TRNA (Glu) + 0.008 TRNA(Phe) + 0.01 TRNA(Gly) + 0.002 TRNA(His) + 0.007 TRNA(Ile) + 0.008 TRNA(Lys) + 0.021 TRNA(Leu) + 0.008 TRNA Asn C10H17O10PR2 + 0.011 TRNA(Pro) + 0.004 TRNA(Gln) + 0.013 TRNA(Arg) + 0.014 TRNA(Ser) + 0.006 TRNA(Thr) + 0.018 TRNA(Val) + 0.002 TRNA(Trp) + 0.006 TRNA(Tyr) + 0.186 capacity pm_translation + 0.186 ADP + 0.0186 capacity pm_folding + macromolecule b3397 (P45799) | cytosol | - | - | -
production reaction for b3399 (µmol) | 0.001 N-Formylmethionyl-tRNA + 0.445 GTP + 0.669 H2O + 0.02 L-Alanyl-tRNA(Ala) + 0.003 L-Cysteinyl-tRNA(Cys) + 0.018 L-Aspartyl-tRNA(Asp) + 0.013 L-Glutamyl-tRNA(Glu) + 0.006 L-Phenylalanyl-tRNA(Phe) + 0.012 Glycyl-tRNA(Gly) + 0.01 L-Histidyl-tRNA(His) + 0.01 L-Isoleucyl-tRNA(Ile) + 0.008 L-Lysine-tRNA (Lys) + 0.03 L-Leucyl-tRNA(Leu) + 0.007 L-Methionyl-tRNA (Met) + 0.008 L-Asparaginyl-tRNA(Asn) + 0.009 L-Prolyl-tRNA(Pro) + 0.012 L-Glutaminyl-tRNA(Gln) + 0.01 L-Arginyl-tRNA(Arg) + 0.007 L-Seryl-tRNA(Ser) + 0.015 L-Threonyl-tRNA(Thr) + 0.009 L-Valyl-tRNA(Val) + 0.006 L-Tryptophanyl-tRNA(Trp) + 0.009 L-Tyrosyl-tRNA(Tyr) + 0.001 Magnesium + 0.222 ATP → 0.008 TRNA(Met) + 0.001 L-Methionine + 0.001 Formate + 0.445 GDP + 0.667 Phosphate + 0.89 H+ + 0.02 TRNA(Ala) + 0.003 TRNA(Cys) + 0.018 TRNA(Asp) + 0.013 TRNA (Glu) + 0.006 TRNA(Phe) + 0.012 TRNA(Gly) + 0.01 TRNA(His) + 0.01 TRNA(Ile) + 0.008 TRNA(Lys) + 0.03 TRNA(Leu) + 0.008 TRNA Asn C10H17O10PR2 + 0.009 TRNA(Pro) + 0.012 TRNA(Gln) + 0.01 TRNA(Arg) + 0.007 TRNA(Ser) + 0.015 TRNA(Thr) + 0.009 TRNA(Val) + 0.006 TRNA(Trp) + 0.009 TRNA(Tyr) + 0.222 capacity pm_translation + 0.222 ADP + 0.0222 capacity pm_folding + macromolecule b3399 (P64636) | cytosol | - | - | -
production reaction for b3403 (µmol) | 0.001 N-Formylmethionyl-tRNA + 1.081 GTP + 1.623 H2O + 0.045 L-Alanyl-tRNA(Ala) + 0.005 L-Cysteinyl-tRNA(Cys) + 0.038 L-Aspartyl-tRNA(Asp) + 0.03 L-Glutamyl-tRNA(Glu) + 0.028 L-Phenylalanyl-tRNA(Phe) + 0.047 Glycyl-tRNA(Gly) + 0.009 L-Histidyl-tRNA(His) + 0.027 L-Isoleucyl-tRNA(Ile) + 0.034 L-Lysine-tRNA (Lys) + 0.046 L-Leucyl-tRNA(Leu) + 0.011 L-Methionyl-tRNA (Met) + 0.027 L-Asparaginyl-tRNA(Asn) + 0.027 L-Prolyl-tRNA(Pro) + 0.015 L-Glutaminyl-tRNA(Gln) + 0.023 L-Arginyl-tRNA(Arg) + 0.025 L-Seryl-tRNA(Ser) + 0.045 L-Threonyl-tRNA(Thr) + 0.032 L-Valyl-tRNA(Val) + 0.009 L-Tryptophanyl-tRNA(Trp) + 0.017 L-Tyrosyl-tRNA(Tyr) + 0.001 Manganese + 0.54 ATP → 0.012 TRNA(Met) + 0.001 L-Methionine + 0.001 Formate + 1.081 GDP + 1.621 Phosphate + 2.162 H+ + 0.045 TRNA(Ala) + 0.005 TRNA(Cys) + 0.038 TRNA(Asp) + 0.03 TRNA (Glu) + 0.028 TRNA(Phe) + 0.047 TRNA(Gly) + 0.009 TRNA(His) + 0.027 TRNA(Ile) + 0.034 TRNA(Lys) + 0.046 TRNA(Leu) + 0.027 TRNA Asn C10H17O10PR2 + 0.027 TRNA(Pro) + 0.015 TRNA(Gln) + 0.023 TRNA(Arg) + 0.025 TRNA(Ser) + 0.045 TRNA(Thr) + 0.032 TRNA(Val) + 0.009 TRNA(Trp) + 0.017 TRNA(Tyr) + 0.54 capacity pm_translation + 0.54 ADP + 0.054 capacity pm_folding + macromolecule b3403 (P22259) | cytosol | - | - | -
production reaction for b3409 (µmol) | 0.001 N-Formylmethionyl-tRNA [cytosol] + 1.547 GTP [cytosol] + 2.322 H2O [cytosol] + 0.074 L-Alanyl-tRNA(Ala) [cytosol] + 0.012 L-Cysteinyl-tRNA(Cys) [cytosol] + 0.033 L-Aspartyl-tRNA(Asp) [cytosol] + 0.032 L-Glutamyl-tRNA(Glu) [cytosol] + 0.038 L-Phenylalanyl-tRNA(Phe) [cytosol] + 0.059 Glycyl-tRNA(Gly) [cytosol] + 0.012 L-Histidyl-tRNA(His) [cytosol] + 0.057 L-Isoleucyl-tRNA(Ile) [cytosol] + 0.022 L-Lysine-tRNA (Lys) [cytosol] + 0.099 L-Leucyl-tRNA(Leu) [cytosol] + 0.029 L-Methionyl-tRNA (Met) [cytosol] + 0.03 L-Asparaginyl-tRNA(Asn) [cytosol] + 0.029 L-Prolyl-tRNA(Pro) [cytosol] + 0.027 L-Glutaminyl-tRNA(Gln) [cytosol] + 0.034 L-Arginyl-tRNA(Arg) [cytosol] + 0.053 L-Seryl-tRNA(Ser) [cytosol] + 0.041 L-Threonyl-tRNA(Thr) [cytosol] + 0.06 L-Valyl-tRNA(Val) [cytosol] + 0.009 L-Tryptophanyl-tRNA(Trp) [cytosol] + 0.023 L-Tyrosyl-tRNA(Tyr) [cytosol] + 0.773 ATP [cytosol] → 0.03 TRNA(Met) [cytosol] + 0.001 L-Methionine [cytosol] + 0.001 Formate [cytosol] + 1.547 GDP [cytosol] + 2.32 Phosphate [cytosol] + 3.094 H+ [cytosol] + 0.074 TRNA(Ala) [cytosol] + 0.012 TRNA(Cys) [cytosol] + 0.033 TRNA(Asp) [cytosol] + 0.032 TRNA (Glu) [cytosol] + 0.038 TRNA(Phe) [cytosol] + 0.059 TRNA(Gly) [cytosol] + 0.012 TRNA(His) [cytosol] + 0.057 TRNA(Ile) [cytosol] + 0.022 TRNA(Lys) [cytosol] + 0.099 TRNA(Leu) [cytosol] + 0.03 TRNA Asn C10H17O10PR2 [cytosol] + 0.029 TRNA(Pro) [cytosol] + 0.027 TRNA(Gln) [cytosol] + 0.034 TRNA(Arg) [cytosol] + 0.053 TRNA(Ser) [cytosol] + 0.041 TRNA(Thr) [cytosol] + 0.06 TRNA(Val) [cytosol] + 0.009 TRNA(Trp) [cytosol] + 0.023 TRNA(Tyr) [cytosol] + 0.773 capacity pm_translation [cytosol] + 0.773 ADP [cytosol] + 0.0773 capacity pm_folding [cytosol] + macromolecule b3409 (P33650) [inner membrane] | several | - | - | -
production reaction for b3412 (µmol) | 0.001 N-Formylmethionyl-tRNA + 0.513 GTP + 0.771 H2O + 0.024 L-Alanyl-tRNA(Ala) + 0.003 L-Cysteinyl-tRNA(Cys) + 0.013 L-Aspartyl-tRNA(Asp) + 0.012 L-Glutamyl-tRNA(Glu) + 0.011 L-Phenylalanyl-tRNA(Phe) + 0.018 Glycyl-tRNA(Gly) + 0.009 L-Histidyl-tRNA(His) + 0.008 L-Isoleucyl-tRNA(Ile) + 0.01 L-Lysine-tRNA (Lys) + 0.037 L-Leucyl-tRNA(Leu) + 0.006 L-Methionyl-tRNA (Met) + 0.006 L-Asparaginyl-tRNA(Asn) + 0.015 L-Prolyl-tRNA(Pro) + 0.015 L-Glutaminyl-tRNA(Gln) + 0.013 L-Arginyl-tRNA(Arg) + 0.014 L-Seryl-tRNA(Ser) + 0.01 L-Threonyl-tRNA(Thr) + 0.021 L-Valyl-tRNA(Val) + 0.008 L-Tryptophanyl-tRNA(Trp) + 0.003 L-Tyrosyl-tRNA(Tyr) + 0.256 ATP → 0.007 TRNA(Met) + 0.001 L-Methionine + 0.001 Formate + 0.513 GDP + 0.769 Phosphate + 1.026 H+ + 0.024 TRNA(Ala) + 0.003 TRNA(Cys) + 0.013 TRNA(Asp) + 0.012 TRNA (Glu) + 0.011 TRNA(Phe) + 0.018 TRNA(Gly) + 0.009 TRNA(His) + 0.008 TRNA(Ile) + 0.01 TRNA(Lys) + 0.037 TRNA(Leu) + 0.006 TRNA Asn C10H17O10PR2 + 0.015 TRNA(Pro) + 0.015 TRNA(Gln) + 0.013 TRNA(Arg) + 0.014 TRNA(Ser) + 0.01 TRNA(Thr) + 0.021 TRNA(Val) + 0.008 TRNA(Trp) + 0.003 TRNA(Tyr) + 0.256 capacity pm_translation + 0.256 ADP + 0.0256 capacity pm_folding + macromolecule b3412 (P13001) | cytosol | - | - | -
production reaction for b3415 (µmol) | 0.001 N-Formylmethionyl-tRNA [cytosol] + 0.877 GTP [cytosol] + 1.317 H2O [cytosol] + 0.049 L-Alanyl-tRNA(Ala) [cytosol] + 0.003 L-Cysteinyl-tRNA(Cys) [cytosol] + 0.01 L-Aspartyl-tRNA(Asp) [cytosol] + 0.012 L-Glutamyl-tRNA(Glu) [cytosol] + 0.022 L-Phenylalanyl-tRNA(Phe) [cytosol] + 0.046 Glycyl-tRNA(Gly) [cytosol] + 0.006 L-Histidyl-tRNA(His) [cytosol] + 0.044 L-Isoleucyl-tRNA(Ile) [cytosol] + 0.017 L-Lysine-tRNA (Lys) [cytosol] + 0.057 L-Leucyl-tRNA(Leu) [cytosol] + 0.026 L-Methionyl-tRNA (Met) [cytosol] + 0.009 L-Asparaginyl-tRNA(Asn) [cytosol] + 0.022 L-Prolyl-tRNA(Pro) [cytosol] + 0.005 L-Glutaminyl-tRNA(Gln) [cytosol] + 0.007 L-Arginyl-tRNA(Arg) [cytosol] + 0.024 L-Seryl-tRNA(Ser) [cytosol] + 0.025 L-Threonyl-tRNA(Thr) [cytosol] + 0.042 L-Valyl-tRNA(Val) [cytosol] + 0.005 L-Tryptophanyl-tRNA(Trp) [cytosol] + 0.007 L-Tyrosyl-tRNA(Tyr) [cytosol] + 0.438 ATP [cytosol] → 0.027 TRNA(Met) [cytosol] + 0.001 L-Methionine [cytosol] + 0.001 Formate [cytosol] + 0.877 GDP [cytosol] + 1.315 Phosphate [cytosol] + 1.754 H+ [cytosol] + 0.049 TRNA(Ala) [cytosol] + 0.003 TRNA(Cys) [cytosol] + 0.01 TRNA(Asp) [cytosol] + 0.012 TRNA (Glu) [cytosol] + 0.022 TRNA(Phe) [cytosol] + 0.046 TRNA(Gly) [cytosol] + 0.006 TRNA(His) [cytosol] + 0.044 TRNA(Ile) [cytosol] + 0.017 TRNA(Lys) [cytosol] + 0.057 TRNA(Leu) [cytosol] + 0.009 TRNA Asn C10H17O10PR2 [cytosol] + 0.022 TRNA(Pro) [cytosol] + 0.005 TRNA(Gln) [cytosol] + 0.007 TRNA(Arg) [cytosol] + 0.024 TRNA(Ser) [cytosol] + 0.025 TRNA(Thr) [cytosol] + 0.042 TRNA(Val) [cytosol] + 0.005 TRNA(Trp) [cytosol] + 0.007 TRNA(Tyr) [cytosol] + 0.438 capacity pm_translation [cytosol] + 0.438 ADP [cytosol] + 0.0438 capacity pm_folding [cytosol] + macromolecule b3415 (P39835) [inner membrane] | several | - | - | -
production reaction for b3416 (µmol) | 0.001 N-Formylmethionyl-tRNA + 1.389 GTP + 2.085 H2O + 0.068 L-Alanyl-tRNA(Ala) + 0.011 L-Cysteinyl-tRNA(Cys) + 0.043 L-Aspartyl-tRNA(Asp) + 0.041 L-Glutamyl-tRNA(Glu) + 0.016 L-Phenylalanyl-tRNA(Phe) + 0.048 Glycyl-tRNA(Gly) + 0.017 L-Histidyl-tRNA(His) + 0.022 L-Isoleucyl-tRNA(Ile) + 0.036 L-Lysine-tRNA (Lys) + 0.074 L-Leucyl-tRNA(Leu) + 0.022 L-Methionyl-tRNA (Met) + 0.021 L-Asparaginyl-tRNA(Asn) + 0.038 L-Prolyl-tRNA(Pro) + 0.035 L-Glutaminyl-tRNA(Gln) + 0.04 L-Arginyl-tRNA(Arg) + 0.035 L-Seryl-tRNA(Ser) + 0.033 L-Threonyl-tRNA(Thr) + 0.04 L-Valyl-tRNA(Val) + 0.022 L-Tryptophanyl-tRNA(Trp) + 0.032 L-Tyrosyl-tRNA(Tyr) + 0.694 ATP → 0.023 TRNA(Met) + 0.001 L-Methionine + 0.001 Formate + 1.389 GDP + 2.083 Phosphate + 2.778 H+ + 0.068 TRNA(Ala) + 0.011 TRNA(Cys) + 0.043 TRNA(Asp) + 0.041 TRNA (Glu) + 0.016 TRNA(Phe) + 0.048 TRNA(Gly) + 0.017 TRNA(His) + 0.022 TRNA(Ile) + 0.036 TRNA(Lys) + 0.074 TRNA(Leu) + 0.021 TRNA Asn C10H17O10PR2 + 0.038 TRNA(Pro) + 0.035 TRNA(Gln) + 0.04 TRNA(Arg) + 0.035 TRNA(Ser) + 0.033 TRNA(Thr) + 0.04 TRNA(Val) + 0.022 TRNA(Trp) + 0.032 TRNA(Tyr) + 0.694 capacity pm_translation + 0.694 ADP + 0.0694 capacity pm_folding + macromolecule b3416 (P15977) | cytosol | - | - | -
production reaction for b3417 (µmol) | 0.001 N-Formylmethionyl-tRNA + 1.595 GTP + 2.394 H2O + 0.08 L-Alanyl-tRNA(Ala) + 0.007 L-Cysteinyl-tRNA(Cys) + 0.053 L-Aspartyl-tRNA(Asp) + 0.044 L-Glutamyl-tRNA(Glu) + 0.031 L-Phenylalanyl-tRNA(Phe) + 0.049 Glycyl-tRNA(Gly) + 0.024 L-Histidyl-tRNA(His) + 0.043 L-Isoleucyl-tRNA(Ile) + 0.054 L-Lysine-tRNA (Lys) + 0.082 L-Leucyl-tRNA(Leu) + 0.014 L-Methionyl-tRNA (Met) + 0.042 L-Asparaginyl-tRNA(Asn) + 0.03 L-Prolyl-tRNA(Pro) + 0.047 L-Glutaminyl-tRNA(Gln) + 0.041 L-Arginyl-tRNA(Arg) + 0.025 L-Seryl-tRNA(Ser) + 0.031 L-Threonyl-tRNA(Thr) + 0.054 L-Valyl-tRNA(Val) + 0.02 L-Tryptophanyl-tRNA(Trp) + 0.026 L-Tyrosyl-tRNA(Tyr) + 0.001 Pyridoxal 5'-phosphate + 0.797 ATP → 0.015 TRNA(Met) + 0.001 L-Methionine + 0.001 Formate + 1.595 GDP + 2.392 Phosphate + 3.19 H+ + 0.08 TRNA(Ala) + 0.007 TRNA(Cys) + 0.053 TRNA(Asp) + 0.044 TRNA (Glu) + 0.031 TRNA(Phe) + 0.049 TRNA(Gly) + 0.024 TRNA(His) + 0.043 TRNA(Ile) + 0.054 TRNA(Lys) + 0.082 TRNA(Leu) + 0.042 TRNA Asn C10H17O10PR2 + 0.03 TRNA(Pro) + 0.047 TRNA(Gln) + 0.041 TRNA(Arg) + 0.025 TRNA(Ser) + 0.031 TRNA(Thr) + 0.054 TRNA(Val) + 0.02 TRNA(Trp) + 0.026 TRNA(Tyr) + 0.797 capacity pm_translation + 0.797 ADP + 0.0797 capacity pm_folding + macromolecule b3417 (P00490) | cytosol | - | - | -
production reaction for b3425 (µmol) | 0.001 N-Formylmethionyl-tRNA + 0.217 GTP + 0.327 H2O + 0.013 L-Alanyl-tRNA(Ala) + 0.002 L-Cysteinyl-tRNA(Cys) + 0.01 L-Aspartyl-tRNA(Asp) + 0.005 L-Glutamyl-tRNA(Glu) + 0.007 L-Phenylalanyl-tRNA(Phe) + 0.008 Glycyl-tRNA(Gly) + 0.004 L-Histidyl-tRNA(His) + 0.003 L-Isoleucyl-tRNA(Ile) + 0.003 L-Lysine-tRNA (Lys) + 0.006 L-Leucyl-tRNA(Leu) + 0.005 L-Methionyl-tRNA (Met) + 0.004 L-Asparaginyl-tRNA(Asn) + 0.003 L-Prolyl-tRNA(Pro) + 0.01 L-Glutaminyl-tRNA(Gln) + 0.003 L-Arginyl-tRNA(Arg) + 0.004 L-Seryl-tRNA(Ser) + 0.003 L-Threonyl-tRNA(Thr) + 0.009 L-Valyl-tRNA(Val) + 0.001 L-Tryptophanyl-tRNA(Trp) + 0.005 L-Tyrosyl-tRNA(Tyr) + 0.108 ATP → 0.006 TRNA(Met) + 0.001 L-Methionine + 0.001 Formate + 0.217 GDP + 0.325 Phosphate + 0.434 H+ + 0.013 TRNA(Ala) + 0.002 TRNA(Cys) + 0.01 TRNA(Asp) + 0.005 TRNA (Glu) + 0.007 TRNA(Phe) + 0.008 TRNA(Gly) + 0.004 TRNA(His) + 0.003 TRNA(Ile) + 0.003 TRNA(Lys) + 0.006 TRNA(Leu) + 0.004 TRNA Asn C10H17O10PR2 + 0.003 TRNA(Pro) + 0.01 TRNA(Gln) + 0.003 TRNA(Arg) + 0.004 TRNA(Ser) + 0.003 TRNA(Thr) + 0.009 TRNA(Val) + 0.001 TRNA(Trp) + 0.005 TRNA(Tyr) + 0.108 capacity pm_translation + 0.108 ADP + 0.0108 capacity pm_folding + macromolecule b3425 (P0A6V5) | cytosol | - | - | -
production reaction for b3426 (µmol) | 0.001 N-Formylmethionyl-tRNA + 1.003 GTP + 1.506 H2O + 0.041 L-Alanyl-tRNA(Ala) + 0.003 L-Cysteinyl-tRNA(Cys) + 0.032 L-Aspartyl-tRNA(Asp) + 0.033 L-Glutamyl-tRNA(Glu) + 0.015 L-Phenylalanyl-tRNA(Phe) + 0.041 Glycyl-tRNA(Gly) + 0.015 L-Histidyl-tRNA(His) + 0.026 L-Isoleucyl-tRNA(Ile) + 0.025 L-Lysine-tRNA (Lys) + 0.053 L-Leucyl-tRNA(Leu) + 0.01 L-Methionyl-tRNA (Met) + 0.013 L-Asparaginyl-tRNA(Asn) + 0.02 L-Prolyl-tRNA(Pro) + 0.016 L-Glutaminyl-tRNA(Gln) + 0.039 L-Arginyl-tRNA(Arg) + 0.03 L-Seryl-tRNA(Ser) + 0.025 L-Threonyl-tRNA(Thr) + 0.03 L-Valyl-tRNA(Val) + 0.012 L-Tryptophanyl-tRNA(Trp) + 0.022 L-Tyrosyl-tRNA(Tyr) + 0.001 FAD + 0.501 ATP → 0.011 TRNA(Met) + 0.001 L-Methionine + 0.001 Formate + 1.003 GDP + 1.504 Phosphate + 2.006 H+ + 0.041 TRNA(Ala) + 0.003 TRNA(Cys) + 0.032 TRNA(Asp) + 0.033 TRNA (Glu) + 0.015 TRNA(Phe) + 0.041 TRNA(Gly) + 0.015 TRNA(His) + 0.026 TRNA(Ile) + 0.025 TRNA(Lys) + 0.053 TRNA(Leu) + 0.013 TRNA Asn C10H17O10PR2 + 0.02 TRNA(Pro) + 0.016 TRNA(Gln) + 0.039 TRNA(Arg) + 0.03 TRNA(Ser) + 0.025 TRNA(Thr) + 0.03 TRNA(Val) + 0.012 TRNA(Trp) + 0.022 TRNA(Tyr) + 0.501 capacity pm_translation + 0.501 ADP + 0.0501 capacity pm_folding + macromolecule b3426 (P13035) | cytosol | - | - | -
production reaction for b3428 (µmol) | 0.001 N-Formylmethionyl-tRNA + 1.631 GTP + 2.448 H2O + 0.058 L-Alanyl-tRNA(Ala) + 0.005 L-Cysteinyl-tRNA(Cys) + 0.053 L-Aspartyl-tRNA(Asp) + 0.054 L-Glutamyl-tRNA(Glu) + 0.03 L-Phenylalanyl-tRNA(Phe) + 0.048 Glycyl-tRNA(Gly) + 0.026 L-Histidyl-tRNA(His) + 0.05 L-Isoleucyl-tRNA(Ile) + 0.037 L-Lysine-tRNA (Lys) + 0.087 L-Leucyl-tRNA(Leu) + 0.019 L-Methionyl-tRNA (Met) + 0.049 L-Asparaginyl-tRNA(Asn) + 0.028 L-Prolyl-tRNA(Pro) + 0.036 L-Glutaminyl-tRNA(Gln) + 0.046 L-Arginyl-tRNA(Arg) + 0.048 L-Seryl-tRNA(Ser) + 0.035 L-Threonyl-tRNA(Thr) + 0.054 L-Valyl-tRNA(Val) + 0.014 L-Tryptophanyl-tRNA(Trp) + 0.038 L-Tyrosyl-tRNA(Tyr) + 0.001 Pyridoxal 5'-phosphate + 0.815 ATP → 0.02 TRNA(Met) + 0.001 L-Methionine + 0.001 Formate + 1.631 GDP + 2.446 Phosphate + 3.262 H+ + 0.058 TRNA(Ala) + 0.005 TRNA(Cys) + 0.053 TRNA(Asp) + 0.054 TRNA (Glu) + 0.03 TRNA(Phe) + 0.048 TRNA(Gly) + 0.026 TRNA(His) + 0.05 TRNA(Ile) + 0.037 TRNA(Lys) + 0.087 TRNA(Leu) + 0.049 TRNA Asn C10H17O10PR2 + 0.028 TRNA(Pro) + 0.036 TRNA(Gln) + 0.046 TRNA(Arg) + 0.048 TRNA(Ser) + 0.035 TRNA(Thr) + 0.054 TRNA(Val) + 0.014 TRNA(Trp) + 0.038 TRNA(Tyr) + 0.815 capacity pm_translation + 0.815 ADP + 0.0815 capacity pm_folding + macromolecule b3428 (P0AC86) | cytosol | - | - | -
production reaction for b3429 (µmol) | 0.001 N-Formylmethionyl-tRNA + 0.955 GTP + 1.434 H2O + 0.051 L-Alanyl-tRNA(Ala) + 0.003 L-Cysteinyl-tRNA(Cys) + 0.029 L-Aspartyl-tRNA(Asp) + 0.02 L-Glutamyl-tRNA(Glu) + 0.023 L-Phenylalanyl-tRNA(Phe) + 0.044 Glycyl-tRNA(Gly) + 0.016 L-Histidyl-tRNA(His) + 0.017 L-Isoleucyl-tRNA(Ile) + 0.012 L-Lysine-tRNA (Lys) + 0.061 L-Leucyl-tRNA(Leu) + 0.01 L-Methionyl-tRNA (Met) + 0.011 L-Asparaginyl-tRNA(Asn) + 0.023 L-Prolyl-tRNA(Pro) + 0.021 L-Glutaminyl-tRNA(Gln) + 0.03 L-Arginyl-tRNA(Arg) + 0.024 L-Seryl-tRNA(Ser) + 0.018 L-Threonyl-tRNA(Thr) + 0.035 L-Valyl-tRNA(Val) + 0.009 L-Tryptophanyl-tRNA(Trp) + 0.02 L-Tyrosyl-tRNA(Tyr) + 0.477 ATP → 0.011 TRNA(Met) + 0.001 L-Methionine + 0.001 Formate + 0.955 GDP + 1.432 Phosphate + 1.91 H+ + 0.051 TRNA(Ala) + 0.003 TRNA(Cys) + 0.029 TRNA(Asp) + 0.02 TRNA (Glu) + 0.023 TRNA(Phe) + 0.044 TRNA(Gly) + 0.016 TRNA(His) + 0.017 TRNA(Ile) + 0.012 TRNA(Lys) + 0.061 TRNA(Leu) + 0.011 TRNA Asn C10H17O10PR2 + 0.023 TRNA(Pro) + 0.021 TRNA(Gln) + 0.03 TRNA(Arg) + 0.024 TRNA(Ser) + 0.018 TRNA(Thr) + 0.035 TRNA(Val) + 0.009 TRNA(Trp) + 0.02 TRNA(Tyr) + 0.477 capacity pm_translation + 0.477 ADP + 0.0477 capacity pm_folding + macromolecule b3429 (P0A6U8) | cytosol | - | - | -
production reaction for b3430 (µmol) | 0.001 N-Formylmethionyl-tRNA + 0.863 GTP + 1.296 H2O + 0.031 L-Alanyl-tRNA(Ala) + 0.009 L-Cysteinyl-tRNA(Cys) + 0.029 L-Aspartyl-tRNA(Asp) + 0.03 L-Glutamyl-tRNA(Glu) + 0.015 L-Phenylalanyl-tRNA(Phe) + 0.027 Glycyl-tRNA(Gly) + 0.01 L-Histidyl-tRNA(His) + 0.025 L-Isoleucyl-tRNA(Ile) + 0.019 L-Lysine-tRNA (Lys) + 0.037 L-Leucyl-tRNA(Leu) + 0.014 L-Methionyl-tRNA (Met) + 0.019 L-Asparaginyl-tRNA(Asn) + 0.021 L-Prolyl-tRNA(Pro) + 0.013 L-Glutaminyl-tRNA(Gln) + 0.032 L-Arginyl-tRNA(Arg) + 0.03 L-Seryl-tRNA(Ser) + 0.012 L-Threonyl-tRNA(Thr) + 0.037 L-Valyl-tRNA(Val) + 0.006 L-Tryptophanyl-tRNA(Trp) + 0.015 L-Tyrosyl-tRNA(Tyr) + 0.431 ATP → 0.015 TRNA(Met) + 0.001 L-Methionine + 0.001 Formate + 0.863 GDP + 1.294 Phosphate + 1.726 H+ + 0.031 TRNA(Ala) + 0.009 TRNA(Cys) + 0.029 TRNA(Asp) + 0.03 TRNA (Glu) + 0.015 TRNA(Phe) + 0.027 TRNA(Gly) + 0.01 TRNA(His) + 0.025 TRNA(Ile) + 0.019 TRNA(Lys) + 0.037 TRNA(Leu) + 0.019 TRNA Asn C10H17O10PR2 + 0.021 TRNA(Pro) + 0.013 TRNA(Gln) + 0.032 TRNA(Arg) + 0.03 TRNA(Ser) + 0.012 TRNA(Thr) + 0.037 TRNA(Val) + 0.006 TRNA(Trp) + 0.015 TRNA(Tyr) + 0.431 capacity pm_translation + 0.431 ADP + 0.0431 capacity pm_folding + macromolecule b3430 (P0A6V1) | cytosol | - | - | -
production reaction for b3431 (µmol) | 0.001 N-Formylmethionyl-tRNA + 1.315 GTP + 1.974 H2O + 0.065 L-Alanyl-tRNA(Ala) + 0.012 L-Cysteinyl-tRNA(Cys) + 0.043 L-Aspartyl-tRNA(Asp) + 0.035 L-Glutamyl-tRNA(Glu) + 0.026 L-Phenylalanyl-tRNA(Phe) + 0.054 Glycyl-tRNA(Gly) + 0.032 L-Histidyl-tRNA(His) + 0.03 L-Isoleucyl-tRNA(Ile) + 0.015 L-Lysine-tRNA (Lys) + 0.069 L-Leucyl-tRNA(Leu) + 0.006 L-Methionyl-tRNA (Met) + 0.038 L-Asparaginyl-tRNA(Asn) + 0.043 L-Prolyl-tRNA(Pro) + 0.023 L-Glutaminyl-tRNA(Gln) + 0.038 L-Arginyl-tRNA(Arg) + 0.025 L-Seryl-tRNA(Ser) + 0.026 L-Threonyl-tRNA(Thr) + 0.034 L-Valyl-tRNA(Val) + 0.019 L-Tryptophanyl-tRNA(Trp) + 0.024 L-Tyrosyl-tRNA(Tyr) + 0.657 ATP → 0.007 TRNA(Met) + 0.001 L-Methionine + 0.001 Formate + 1.315 GDP + 1.972 Phosphate + 2.63 H+ + 0.065 TRNA(Ala) + 0.012 TRNA(Cys) + 0.043 TRNA(Asp) + 0.035 TRNA (Glu) + 0.026 TRNA(Phe) + 0.054 TRNA(Gly) + 0.032 TRNA(His) + 0.03 TRNA(Ile) + 0.015 TRNA(Lys) + 0.069 TRNA(Leu) + 0.038 TRNA Asn C10H17O10PR2 + 0.043 TRNA(Pro) + 0.023 TRNA(Gln) + 0.038 TRNA(Arg) + 0.025 TRNA(Ser) + 0.026 TRNA(Thr) + 0.034 TRNA(Val) + 0.019 TRNA(Trp) + 0.024 TRNA(Tyr) + 0.657 capacity pm_translation + 0.657 ADP + 0.0657 capacity pm_folding + macromolecule b3431 (P15067) | cytosol | - | - | -
production reaction for b3432 (µmol) | 0.001 N-Formylmethionyl-tRNA + 1.457 GTP + 2.187 H2O + 0.048 L-Alanyl-tRNA(Ala) + 0.002 L-Cysteinyl-tRNA(Cys) + 0.052 L-Aspartyl-tRNA(Asp) + 0.046 L-Glutamyl-tRNA(Glu) + 0.038 L-Phenylalanyl-tRNA(Phe) + 0.061 Glycyl-tRNA(Gly) + 0.033 L-Histidyl-tRNA(His) + 0.032 L-Isoleucyl-tRNA(Ile) + 0.025 L-Lysine-tRNA (Lys) + 0.068 L-Leucyl-tRNA(Leu) + 0.018 L-Methionyl-tRNA (Met) + 0.036 L-Asparaginyl-tRNA(Asn) + 0.035 L-Prolyl-tRNA(Pro) + 0.02 L-Glutaminyl-tRNA(Gln) + 0.053 L-Arginyl-tRNA(Arg) + 0.032 L-Seryl-tRNA(Ser) + 0.031 L-Threonyl-tRNA(Thr) + 0.04 L-Valyl-tRNA(Val) + 0.026 L-Tryptophanyl-tRNA(Trp) + 0.032 L-Tyrosyl-tRNA(Tyr) + 0.728 ATP → 0.019 TRNA(Met) + 0.001 L-Methionine + 0.001 Formate + 1.457 GDP + 2.185 Phosphate + 2.914 H+ + 0.048 TRNA(Ala) + 0.002 TRNA(Cys) + 0.052 TRNA(Asp) + 0.046 TRNA (Glu) + 0.038 TRNA(Phe) + 0.061 TRNA(Gly) + 0.033 TRNA(His) + 0.032 TRNA(Ile) + 0.025 TRNA(Lys) + 0.068 TRNA(Leu) + 0.036 TRNA Asn C10H17O10PR2 + 0.035 TRNA(Pro) + 0.02 TRNA(Gln) + 0.053 TRNA(Arg) + 0.032 TRNA(Ser) + 0.031 TRNA(Thr) + 0.04 TRNA(Val) + 0.026 TRNA(Trp) + 0.032 TRNA(Tyr) + 0.728 capacity pm_translation + 0.728 ADP + 0.0728 capacity pm_folding + macromolecule b3432 (P07762) | cytosol | - | - | -
production reaction for b3433 (µmol) | 0.001 N-Formylmethionyl-tRNA + 0.735 GTP + 1.104 H2O + 0.03 L-Alanyl-tRNA(Ala) + 0.004 L-Cysteinyl-tRNA(Cys) + 0.023 L-Aspartyl-tRNA(Asp) + 0.018 L-Glutamyl-tRNA(Glu) + 0.012 L-Phenylalanyl-tRNA(Phe) + 0.035 Glycyl-tRNA(Gly) + 0.005 L-Histidyl-tRNA(His) + 0.02 L-Isoleucyl-tRNA(Ile) + 0.013 L-Lysine-tRNA (Lys) + 0.041 L-Leucyl-tRNA(Leu) + 0.012 L-Methionyl-tRNA (Met) + 0.014 L-Asparaginyl-tRNA(Asn) + 0.016 L-Prolyl-tRNA(Pro) + 0.015 L-Glutaminyl-tRNA(Gln) + 0.021 L-Arginyl-tRNA(Arg) + 0.021 L-Seryl-tRNA(Ser) + 0.026 L-Threonyl-tRNA(Thr) + 0.028 L-Valyl-tRNA(Val) + 0.008 L-Tryptophanyl-tRNA(Trp) + 0.005 L-Tyrosyl-tRNA(Tyr) + 0.367 ATP → 0.013 TRNA(Met) + 0.001 L-Methionine + 0.001 Formate + 0.735 GDP + 1.102 Phosphate + 1.47 H+ + 0.03 TRNA(Ala) + 0.004 TRNA(Cys) + 0.023 TRNA(Asp) + 0.018 TRNA (Glu) + 0.012 TRNA(Phe) + 0.035 TRNA(Gly) + 0.005 TRNA(His) + 0.02 TRNA(Ile) + 0.013 TRNA(Lys) + 0.041 TRNA(Leu) + 0.014 TRNA Asn C10H17O10PR2 + 0.016 TRNA(Pro) + 0.015 TRNA(Gln) + 0.021 TRNA(Arg) + 0.021 TRNA(Ser) + 0.026 TRNA(Thr) + 0.028 TRNA(Val) + 0.008 TRNA(Trp) + 0.005 TRNA(Tyr) + 0.367 capacity pm_translation + 0.367 ADP + 0.0367 capacity pm_folding + macromolecule b3433 (P0A9Q9) | cytosol | - | - | -
production reaction for b3437 (µmol) | 0.001 N-Formylmethionyl-tRNA + 0.351 GTP + 0.528 H2O + 0.014 L-Alanyl-tRNA(Ala) + 0.001 L-Cysteinyl-tRNA(Cys) + 0.014 L-Aspartyl-tRNA(Asp) + 0.01 L-Glutamyl-tRNA(Glu) + 0.008 L-Phenylalanyl-tRNA(Phe) + 0.011 Glycyl-tRNA(Gly) + 0.008 L-Histidyl-tRNA(His) + 0.008 L-Isoleucyl-tRNA(Ile) + 0.013 L-Lysine-tRNA (Lys) + 0.018 L-Leucyl-tRNA(Leu) + 0.005 L-Methionyl-tRNA (Met) + 0.007 L-Asparaginyl-tRNA(Asn) + 0.006 L-Prolyl-tRNA(Pro) + 0.007 L-Glutaminyl-tRNA(Gln) + 0.008 L-Arginyl-tRNA(Arg) + 0.011 L-Seryl-tRNA(Ser) + 0.008 L-Threonyl-tRNA(Thr) + 0.014 L-Valyl-tRNA(Val) + 0.001 L-Tryptophanyl-tRNA(Trp) + 0.003 L-Tyrosyl-tRNA(Tyr) + 0.175 ATP → 0.006 TRNA(Met) + 0.001 L-Methionine + 0.001 Formate + 0.351 GDP + 0.526 Phosphate + 0.702 H+ + 0.014 TRNA(Ala) + 0.001 TRNA(Cys) + 0.014 TRNA(Asp) + 0.01 TRNA (Glu) + 0.008 TRNA(Phe) + 0.011 TRNA(Gly) + 0.008 TRNA(His) + 0.008 TRNA(Ile) + 0.013 TRNA(Lys) + 0.018 TRNA(Leu) + 0.007 TRNA Asn C10H17O10PR2 + 0.006 TRNA(Pro) + 0.007 TRNA(Gln) + 0.008 TRNA(Arg) + 0.011 TRNA(Ser) + 0.008 TRNA(Thr) + 0.014 TRNA(Val) + 0.001 TRNA(Trp) + 0.003 TRNA(Tyr) + 0.175 capacity pm_translation + 0.175 ADP + 0.0175 capacity pm_folding + macromolecule b3437 (P46859) | cytosol | - | - | -
production reaction for b3447 (µmol) | 0.001 N-Formylmethionyl-tRNA [cytosol] + 1.161 GTP [cytosol] + 4.063 H2O [cytosol] + 0.065 L-Alanyl-tRNA(Ala) [cytosol] + 0.001 L-Cysteinyl-tRNA(Cys) [cytosol] + 0.038 L-Aspartyl-tRNA(Asp) [cytosol] + 0.028 L-Glutamyl-tRNA(Glu) [cytosol] + 0.018 L-Phenylalanyl-tRNA(Phe) [cytosol] + 0.056 Glycyl-tRNA(Gly) [cytosol] + 0.008 L-Histidyl-tRNA(His) [cytosol] + 0.028 L-Isoleucyl-tRNA(Ile) [cytosol] + 0.039 L-Lysine-tRNA (Lys) [cytosol] + 0.044 L-Leucyl-tRNA(Leu) [cytosol] + 0.017 L-Methionyl-tRNA (Met) [cytosol] + 0.027 L-Asparaginyl-tRNA(Asn) [cytosol] + 0.035 L-Prolyl-tRNA(Pro) [cytosol] + 0.02 L-Glutaminyl-tRNA(Gln) [cytosol] + 0.016 L-Arginyl-tRNA(Arg) [cytosol] + 0.038 L-Seryl-tRNA(Ser) [cytosol] + 0.033 L-Threonyl-tRNA(Thr) [cytosol] + 0.044 L-Valyl-tRNA(Val) [cytosol] + 0.004 L-Tryptophanyl-tRNA(Trp) [cytosol] + 0.021 L-Tyrosyl-tRNA(Tyr) [cytosol] + 2.9 ATP [cytosol] → 0.018 TRNA(Met) [cytosol] + 0.001 L-Methionine [cytosol] + 0.001 Formate [cytosol] + 1.161 GDP [cytosol] + 4.061 Phosphate [cytosol] + 4.642 H+ [cytosol] + 0.065 TRNA(Ala) [cytosol] + 0.001 TRNA(Cys) [cytosol] + 0.038 TRNA(Asp) [cytosol] + 0.028 TRNA (Glu) [cytosol] + 0.018 TRNA(Phe) [cytosol] + 0.056 TRNA(Gly) [cytosol] + 0.008 TRNA(His) [cytosol] + 0.028 TRNA(Ile) [cytosol] + 0.039 TRNA(Lys) [cytosol] + 0.044 TRNA(Leu) [cytosol] + 0.027 TRNA Asn C10H17O10PR2 [cytosol] + 0.035 TRNA(Pro) [cytosol] + 0.02 TRNA(Gln) [cytosol] + 0.016 TRNA(Arg) [cytosol] + 0.038 TRNA(Ser) [cytosol] + 0.033 TRNA(Thr) [cytosol] + 0.044 TRNA(Val) [cytosol] + 0.004 TRNA(Trp) [cytosol] + 0.021 TRNA(Tyr) [cytosol] + 0.58 capacity pm_translation [cytosol] + 2.9 ADP [cytosol] + 0.058 capacity pm_folding [cytosol] + 0.58 capacity pm_secretion [cytosol] + macromolecule b3447 (P18956) [periplasm] | several | - | - | -
production reaction for b3449 (µmol) | 0.001 N-Formylmethionyl-tRNA + 0.495 GTP + 0.744 H2O + 0.025 L-Alanyl-tRNA(Ala) + 0.004 L-Cysteinyl-tRNA(Cys) + 0.015 L-Aspartyl-tRNA(Asp) + 0.016 L-Glutamyl-tRNA(Glu) + 0.005 L-Phenylalanyl-tRNA(Phe) + 0.021 Glycyl-tRNA(Gly) + 0.006 L-Histidyl-tRNA(His) + 0.012 L-Isoleucyl-tRNA(Ile) + 0.013 L-Lysine-tRNA (Lys) + 0.032 L-Leucyl-tRNA(Leu) + 0.008 L-Methionyl-tRNA (Met) + 0.01 L-Asparaginyl-tRNA(Asn) + 0.013 L-Prolyl-tRNA(Pro) + 0.007 L-Glutaminyl-tRNA(Gln) + 0.015 L-Arginyl-tRNA(Arg) + 0.01 L-Seryl-tRNA(Ser) + 0.011 L-Threonyl-tRNA(Thr) + 0.012 L-Valyl-tRNA(Val) + 0.008 L-Tryptophanyl-tRNA(Trp) + 0.004 L-Tyrosyl-tRNA(Tyr) + 0.001 Magnesium + 0.247 ATP → 0.009 TRNA(Met) + 0.001 L-Methionine + 0.001 Formate + 0.495 GDP + 0.742 Phosphate + 0.99 H+ + 0.025 TRNA(Ala) + 0.004 TRNA(Cys) + 0.015 TRNA(Asp) + 0.016 TRNA (Glu) + 0.005 TRNA(Phe) + 0.021 TRNA(Gly) + 0.006 TRNA(His) + 0.012 TRNA(Ile) + 0.013 TRNA(Lys) + 0.032 TRNA(Leu) + 0.01 TRNA Asn C10H17O10PR2 + 0.013 TRNA(Pro) + 0.007 TRNA(Gln) + 0.015 TRNA(Arg) + 0.01 TRNA(Ser) + 0.011 TRNA(Thr) + 0.012 TRNA(Val) + 0.008 TRNA(Trp) + 0.004 TRNA(Tyr) + 0.247 capacity pm_translation + 0.247 ADP + 0.0247 capacity pm_folding + macromolecule b3449 (P10908) | cytosol | - | - | -
production reaction for b3450 (µmol) | 0.001 N-Formylmethionyl-tRNA [cytosol] + 0.713 GTP [cytosol] + 1.071 H2O [cytosol] + 0.028 L-Alanyl-tRNA(Ala) [cytosol] + 0.001 L-Cysteinyl-tRNA(Cys) [cytosol] + 0.015 L-Aspartyl-tRNA(Asp) [cytosol] + 0.027 L-Glutamyl-tRNA(Glu) [cytosol] + 0.008 L-Phenylalanyl-tRNA(Phe) [cytosol] + 0.036 Glycyl-tRNA(Gly) [cytosol] + 0.009 L-Histidyl-tRNA(His) [cytosol] + 0.015 L-Isoleucyl-tRNA(Ile) [cytosol] + 0.015 L-Lysine-tRNA (Lys) [cytosol] + 0.042 L-Leucyl-tRNA(Leu) [cytosol] + 0.017 L-Methionyl-tRNA (Met) [cytosol] + 0.011 L-Asparaginyl-tRNA(Asn) [cytosol] + 0.014 L-Prolyl-tRNA(Pro) [cytosol] + 0.02 L-Glutaminyl-tRNA(Gln) [cytosol] + 0.027 L-Arginyl-tRNA(Arg) [cytosol] + 0.013 L-Seryl-tRNA(Ser) [cytosol] + 0.018 L-Threonyl-tRNA(Thr) [cytosol] + 0.029 L-Valyl-tRNA(Val) [cytosol] + 0.005 L-Tryptophanyl-tRNA(Trp) [cytosol] + 0.006 L-Tyrosyl-tRNA(Tyr) [cytosol] + 0.356 ATP [cytosol] → 0.018 TRNA(Met) [cytosol] + 0.001 L-Methionine [cytosol] + 0.001 Formate [cytosol] + 0.713 GDP [cytosol] + 1.069 Phosphate [cytosol] + 1.426 H+ [cytosol] + 0.028 TRNA(Ala) [cytosol] + 0.001 TRNA(Cys) [cytosol] + 0.015 TRNA(Asp) [cytosol] + 0.027 TRNA (Glu) [cytosol] + 0.008 TRNA(Phe) [cytosol] + 0.036 TRNA(Gly) [cytosol] + 0.009 TRNA(His) [cytosol] + 0.015 TRNA(Ile) [cytosol] + 0.015 TRNA(Lys) [cytosol] + 0.042 TRNA(Leu) [cytosol] + 0.011 TRNA Asn C10H17O10PR2 [cytosol] + 0.014 TRNA(Pro) [cytosol] + 0.02 TRNA(Gln) [cytosol] + 0.027 TRNA(Arg) [cytosol] + 0.013 TRNA(Ser) [cytosol] + 0.018 TRNA(Thr) [cytosol] + 0.029 TRNA(Val) [cytosol] + 0.005 TRNA(Trp) [cytosol] + 0.006 TRNA(Tyr) [cytosol] + 0.356 capacity pm_translation [cytosol] + 0.356 ADP [cytosol] + 0.0356 capacity pm_folding [cytosol] + macromolecule b3450 (P10907) [inner membrane] | several | - | - | -
production reaction for b3451 (µmol) | 0.001 N-Formylmethionyl-tRNA [cytosol] + 0.563 GTP [cytosol] + 0.846 H2O [cytosol] + 0.025 L-Alanyl-tRNA(Ala) [cytosol] + 0.001 L-Cysteinyl-tRNA(Cys) [cytosol] + 0.008 L-Aspartyl-tRNA(Asp) [cytosol] + 0.009 L-Glutamyl-tRNA(Glu) [cytosol] + 0.023 L-Phenylalanyl-tRNA(Phe) [cytosol] + 0.014 Glycyl-tRNA(Gly) [cytosol] + 0.003 L-Histidyl-tRNA(His) [cytosol] + 0.025 L-Isoleucyl-tRNA(Ile) [cytosol] + 0.005 L-Lysine-tRNA (Lys) [cytosol] + 0.037 L-Leucyl-tRNA(Leu) [cytosol] + 0.016 L-Methionyl-tRNA (Met) [cytosol] + 0.011 L-Asparaginyl-tRNA(Asn) [cytosol] + 0.015 L-Prolyl-tRNA(Pro) [cytosol] + 0.005 L-Glutaminyl-tRNA(Gln) [cytosol] + 0.01 L-Arginyl-tRNA(Arg) [cytosol] + 0.012 L-Seryl-tRNA(Ser) [cytosol] + 0.023 L-Threonyl-tRNA(Thr) [cytosol] + 0.026 L-Valyl-tRNA(Val) [cytosol] + 0.008 L-Tryptophanyl-tRNA(Trp) [cytosol] + 0.005 L-Tyrosyl-tRNA(Tyr) [cytosol] + 0.281 ATP [cytosol] → 0.017 TRNA(Met) [cytosol] + 0.001 L-Methionine [cytosol] + 0.001 Formate [cytosol] + 0.563 GDP [cytosol] + 0.844 Phosphate [cytosol] + 1.126 H+ [cytosol] + 0.025 TRNA(Ala) [cytosol] + 0.001 TRNA(Cys) [cytosol] + 0.008 TRNA(Asp) [cytosol] + 0.009 TRNA (Glu) [cytosol] + 0.023 TRNA(Phe) [cytosol] + 0.014 TRNA(Gly) [cytosol] + 0.003 TRNA(His) [cytosol] + 0.025 TRNA(Ile) [cytosol] + 0.005 TRNA(Lys) [cytosol] + 0.037 TRNA(Leu) [cytosol] + 0.011 TRNA Asn C10H17O10PR2 [cytosol] + 0.015 TRNA(Pro) [cytosol] + 0.005 TRNA(Gln) [cytosol] + 0.01 TRNA(Arg) [cytosol] + 0.012 TRNA(Ser) [cytosol] + 0.023 TRNA(Thr) [cytosol] + 0.026 TRNA(Val) [cytosol] + 0.008 TRNA(Trp) [cytosol] + 0.005 TRNA(Tyr) [cytosol] + 0.281 capacity pm_translation [cytosol] + 0.281 ADP [cytosol] + 0.0281 capacity pm_folding [cytosol] + macromolecule b3451 (P10906) [inner membrane] | several | - | - | -
production reaction for b3452 (µmol) | 0.001 N-Formylmethionyl-tRNA [cytosol] + 0.591 GTP [cytosol] + 0.888 H2O [cytosol] + 0.029 L-Alanyl-tRNA(Ala) [cytosol] + 0.009 L-Aspartyl-tRNA(Asp) [cytosol] + 0.006 L-Glutamyl-tRNA(Glu) [cytosol] + 0.033 L-Phenylalanyl-tRNA(Phe) [cytosol] + 0.015 Glycyl-tRNA(Gly) [cytosol] + 0.003 L-Histidyl-tRNA(His) [cytosol] + 0.019 L-Isoleucyl-tRNA(Ile) [cytosol] + 0.005 L-Lysine-tRNA (Lys) [cytosol] + 0.035 L-Leucyl-tRNA(Leu) [cytosol] + 0.004 L-Methionyl-tRNA (Met) [cytosol] + 0.006 L-Asparaginyl-tRNA(Asn) [cytosol] + 0.014 L-Prolyl-tRNA(Pro) [cytosol] + 0.012 L-Glutaminyl-tRNA(Gln) [cytosol] + 0.012 L-Arginyl-tRNA(Arg) [cytosol] + 0.025 L-Seryl-tRNA(Ser) [cytosol] + 0.015 L-Threonyl-tRNA(Thr) [cytosol] + 0.031 L-Valyl-tRNA(Val) [cytosol] + 0.007 L-Tryptophanyl-tRNA(Trp) [cytosol] + 0.015 L-Tyrosyl-tRNA(Tyr) [cytosol] + 0.295 ATP [cytosol] → 0.005 TRNA(Met) [cytosol] + 0.001 L-Methionine [cytosol] + 0.001 Formate [cytosol] + 0.591 GDP [cytosol] + 0.886 Phosphate [cytosol] + 1.182 H+ [cytosol] + 0.029 TRNA(Ala) [cytosol] + 0.009 TRNA(Asp) [cytosol] + 0.006 TRNA (Glu) [cytosol] + 0.033 TRNA(Phe) [cytosol] + 0.015 TRNA(Gly) [cytosol] + 0.003 TRNA(His) [cytosol] + 0.019 TRNA(Ile) [cytosol] + 0.005 TRNA(Lys) [cytosol] + 0.035 TRNA(Leu) [cytosol] + 0.006 TRNA Asn C10H17O10PR2 [cytosol] + 0.014 TRNA(Pro) [cytosol] + 0.012 TRNA(Gln) [cytosol] + 0.012 TRNA(Arg) [cytosol] + 0.025 TRNA(Ser) [cytosol] + 0.015 TRNA(Thr) [cytosol] + 0.031 TRNA(Val) [cytosol] + 0.007 TRNA(Trp) [cytosol] + 0.015 TRNA(Tyr) [cytosol] + 0.295 capacity pm_translation [cytosol] + 0.295 ADP [cytosol] + 0.0295 capacity pm_folding [cytosol] + macromolecule b3452 (P10905) [inner membrane] | several | - | - | -
production reaction for b3453 (µmol) | 0.001 N-Formylmethionyl-tRNA [cytosol] + 0.877 GTP [cytosol] + 3.069 H2O [cytosol] + 0.047 L-Alanyl-tRNA(Ala) [cytosol] + 0.002 L-Cysteinyl-tRNA(Cys) [cytosol] + 0.023 L-Aspartyl-tRNA(Asp) [cytosol] + 0.027 L-Glutamyl-tRNA(Glu) [cytosol] + 0.02 L-Phenylalanyl-tRNA(Phe) [cytosol] + 0.036 Glycyl-tRNA(Gly) [cytosol] + 0.005 L-Histidyl-tRNA(His) [cytosol] + 0.014 L-Isoleucyl-tRNA(Ile) [cytosol] + 0.037 L-Lysine-tRNA (Lys) [cytosol] + 0.033 L-Leucyl-tRNA(Leu) [cytosol] + 0.014 L-Methionyl-tRNA (Met) [cytosol] + 0.023 L-Asparaginyl-tRNA(Asn) [cytosol] + 0.024 L-Prolyl-tRNA(Pro) [cytosol] + 0.021 L-Glutaminyl-tRNA(Gln) [cytosol] + 0.011 L-Arginyl-tRNA(Arg) [cytosol] + 0.025 L-Seryl-tRNA(Ser) [cytosol] + 0.027 L-Threonyl-tRNA(Thr) [cytosol] + 0.02 L-Valyl-tRNA(Val) [cytosol] + 0.008 L-Tryptophanyl-tRNA(Trp) [cytosol] + 0.021 L-Tyrosyl-tRNA(Tyr) [cytosol] + 2.19 ATP [cytosol] → 0.015 TRNA(Met) [cytosol] + 0.001 L-Methionine [cytosol] + 0.001 Formate [cytosol] + 0.877 GDP [cytosol] + 3.067 Phosphate [cytosol] + 3.506 H+ [cytosol] + 0.047 TRNA(Ala) [cytosol] + 0.002 TRNA(Cys) [cytosol] + 0.023 TRNA(Asp) [cytosol] + 0.027 TRNA (Glu) [cytosol] + 0.02 TRNA(Phe) [cytosol] + 0.036 TRNA(Gly) [cytosol] + 0.005 TRNA(His) [cytosol] + 0.014 TRNA(Ile) [cytosol] + 0.037 TRNA(Lys) [cytosol] + 0.033 TRNA(Leu) [cytosol] + 0.023 TRNA Asn C10H17O10PR2 [cytosol] + 0.024 TRNA(Pro) [cytosol] + 0.021 TRNA(Gln) [cytosol] + 0.011 TRNA(Arg) [cytosol] + 0.025 TRNA(Ser) [cytosol] + 0.027 TRNA(Thr) [cytosol] + 0.02 TRNA(Val) [cytosol] + 0.008 TRNA(Trp) [cytosol] + 0.021 TRNA(Tyr) [cytosol] + 0.438 capacity pm_translation [cytosol] + 2.19 ADP [cytosol] + 0.0438 capacity pm_folding [cytosol] + 0.438 capacity pm_secretion [cytosol] + macromolecule b3453 (P0AG80) [inner membrane] | several | - | - | -